Reactions with no subsystem in Aspergillus fumigatus (part 3 of 7)
Subsystem of Model Exported from COBRA Toolbox (Chao-NNU/Pan-genome-sacle-metabolic-model-of-Aspergillus), a genome-scale metabolic model of Aspergillus fumigatus. It holds 1226 reactions and 537 genes.

reaction | equation | compartment | EC | gene rule | PMID
UF02225_C: D-phosphoglycerate 2.3-phosphomutase (5.4.2.11|5.4.2.12) | 3-phosphonato-D-glycerate(3-) <-> 2-phosphonato-D-glycerate(3-) | cytosol | 5.4.2.11, 5.4.2.12 | KAH2051678.1 | -
UF01968_C: 2-phospho-D-glycerate hydro-lyase (phosphoenolpyruvate-forming) (4.2.1.11) | 2-phosphonato-D-glycerate(3-) <-> H2O + phosphonatoenolpyruvate | cytosol | 4.2.1.11 | KAH2054893.1 | -
UF01337_C: NTP:pyruvate O2-phosphotransferase (2.7.1.40) | CDP(3-) + H+ + phosphonatoenolpyruvate -> CTP(4-) + pyruvate | cytosol | 2.7.1.40 | KAH2054960.1 | -
UF01280_C: ATP:Sedoheptulose 7-phosphate 1-phosphotransferase (2.7.1.11) | CTP(4-) + sedoheptulose 7-phosphate(2-) -> CDP(3-) + H+ + sedoheptulose 1,7-bisphosphate(4-) | cytosol | 2.7.1.11 | KAH2040804.1 | -
UF00457_C: 2'-Deoxycytidine diphosphate:oxidized-thioredoxin 2'-oxidoreductase (1.17.4.1) | CDP(3-) + reduced thioredoxin -> dCDP(3-) + H2O + oxidized thioredoxin | cytosol | 1.17.4.1 | KAH2058974.1 | -
UF01837_C: CDP phosphohydrolase (3.6.1.5) | CDP(3-) + H2O -> CMP(2-) + H+ + phosphate | cytosol | 3.6.1.5 | KAH2054863.1 | -
UF01410_C: ATP:CMP phosphotransferase (2.7.4.14|2.7.4.25) | ATP(4-) + CMP(2-) -> ADP(3-) + CDP(3-) | cytosol | 2.7.4.14, 2.7.4.25 | KAH2048259.1 | -
UF01643_C: cytidine-5'-monophosphate phosphohydrolase (3.1.3.5|3.1.3.91) | CMP(2-) + H2O -> cytidine + phosphate | cytosol | 3.1.3.5, 3.1.3.91 | KAH2040815.1 | -
UF01349_C: ATP:cytidine 5'-phosphotransferase (2.7.1.48) | ATP(4-) + cytidine -> ADP(3-) + CMP(2-) + H+ | cytosol | 2.7.1.48 | KAH2045489.1 | -
UF01350_C: GTP:cytidine 5'-phosphotransferase (2.7.1.48) | cytidine + GTP(4-) -> CMP(2-) + GDP(3-) + H+ | cytosol | 2.7.1.48 | KAH2045489.1 | -
UF01343_C: GTP:pyruvate 2-O-phosphotransferase (2.7.1.40) | GDP(3-) + H+ + phosphonatoenolpyruvate -> GTP(4-) + pyruvate | cytosol | 2.7.1.40 | KAH2054960.1 | -
UF01361_C: GTP:uridine 5'-phosphotransferase (2.7.1.48) | GTP(4-) + uridine -> GDP(3-) + H+ + UMP(2-) | cytosol | 2.7.1.48 | KAH2045489.1 | -
UF01641_C: uracil phosphoribosyltransferas (3.2.2.-) | H2O + UMP(2-) -> aldehydo-D-ribose 5-phosphate(2-) + uracil | cytosol | 3.2.2.- | - | -
UF00863_C: sedoheptulose-7-phosphate:D-glyceraldehyde-3-phosphate glycolaldehyde transferase (2.2.1.1) | aldehydo-D-ribose 5-phosphate(2-) + D-xylulose 5-phosphate <-> D-glyceraldehyde 3-phosphate(2-) + sedoheptulose 7-phosphate(2-) | cytosol | 2.2.1.1 | KAH2057374.1 | -
UF01605_C: glyceraldehyde 3-phosphate phosphatase (3.1.3.-) | D-glyceraldehyde 3-phosphate(2-) + H2O -> D-glyceraldehyde + phosphate | cytosol | 3.1.3.- | - | -
UF00076_C: glycerol:NADP+ oxidoreductase (1.1.1.2|1.1.1.21|1.1.1.72|1.1.1.372) | D-glyceraldehyde + H+ + NADPH(4-) -> glycerol + NADP(3-) | cytosol | 1.1.1.2, 1.1.1.21, 1.1.1.72, 1.1.1.372 | KAH2052974.1 or KAH2053669.1 or KAH2045195.1 | -
UF01324_C: ATP:D-glyceraldehyde 3-phosphotransferase (2.7.1.28) | ATP(4-) + D-glyceraldehyde -> ADP(3-) + D-glyceraldehyde 3-phosphate(2-) + H+ | cytosol | 2.7.1.28 | KAH2044788.1 | -
UF01924_C: D-fructose-1.6-bisphosphate D-glyceraldehyde-3-phosphate-lyase (glycerone-phosphate-forming) (4.1.2.13) | beta-D-fructofuranose 1,6-bisphosphate(4-) <-> glycerone phosphate + D-glyceraldehyde 3-phosphate(2-) | cytosol | 4.1.2.13 | KAH2053648.1 | -
UF00267_C: sn-Glycerol-3-phosphate:NAD+ 2-oxidoreductase (1.1.1.8|1.1.1.94) | glycerone phosphate + H+ + NADH(2-) -> sn-glycerol 3-phosphate(2-) + NAD(1-) | cytosol | 1.1.1.8, 1.1.1.94 | KAH2049251.1 | -
UF00495_C: Acetaldehyde:NAD+ oxidoreductase (1.2.1.3|1.2.1.5) | acetaldehyde + H2O + NAD(1-) -> acetate + 2 H+ + NADH(2-) | cytosol | 1.2.1.3, 1.2.1.5 | KAH2050045.1 or KAH2056004.1 or KAH2045207.1 or KAH2054649.1 or KAH2059157.1 | -
UF00358_C: salicylate.NADH:oxygen oxidoreductase (5-hydroxylating) (1.14.13.-) | H+ + NADH(2-) + dioxygen + salicylate -> 2,3-dihydroxybenzoate + H2O + NAD(1-) | cytosol | 1.14.13.- | - | -
UF01904_C: 2.3-dihydroxybenzoate carboxy-lyase (4.1.1.46) | 2,3-dihydroxybenzoate + H+ -> Catechol + CO2 | cytosol | 4.1.1.46 | KAH2053522.1 | -
UF00523_C: 4-Hydroxyphenylacetaldehyde:NAD+ oxidoreductase (1.2.1.5|1.2.1.29|1.2.1.53) | (4-hydroxyphenyl)acetaldehyde + H2O + NAD(1-) -> (4-hydroxyphenyl)acetate + 2 H+ + NADH(2-) | cytosol | 1.2.1.5, 1.2.1.29, 1.2.1.53 | KAH2050045.1 or KAH2056004.1 or KAH2045207.1 or KAH2054649.1 or KAH2059157.1 | -
UF00521_C: 4-Hydroxyphenylacetaldehyde:NADP+ oxidoreductase (1.2.1.5) | (4-hydroxyphenyl)acetate + 2 H+ + NADPH(4-) -> (4-hydroxyphenyl)acetaldehyde + H2O + NADP(3-) | cytosol | 1.2.1.5 | KAH2050045.1 or KAH2056004.1 or KAH2045207.1 or KAH2054649.1 or KAH2059157.1 | -
UF00385_C: salicylate.NADH:oxygen oxidoreductase (1-hydroxylating. decarboxylating) (1.14.13.1) | 2 H+ + NADH(2-) + dioxygen + salicylate -> Catechol + CO2 + H2O + NAD(1-) | cytosol | 1.14.13.1 | KAH2057482.1 or KAH2054576.1 | -
UF00524_C: Phenylacetaldehyde:NAD+ oxidoreductase (1.2.1.5|1.2.1.39) | H2O + NAD(1-) + phenylacetaldehyde -> 2 H+ + NADH(2-) + phenylacetate | cytosol | 1.2.1.5, 1.2.1.39 | KAH2050045.1 or KAH2056004.1 or KAH2045207.1 or KAH2054649.1 or KAH2059157.1 | -
UF00764_C: L-Proline:NAD+ 5-oxidoreductase (1.5.1.2) | (S)-1-pyrroline-5-carboxylate + 2 H+ + NADH(2-) -> NAD(1-) + L-proline zwitterion | cytosol | 1.5.1.2 | KAH2041887.1 | -
UF00608_C: S-Adenosyl-L-methionine:uroporphyrin-III C-methyltransferase (1.3.1.76) | dihydrosirohydrochlorin + NAD(1-) -> H+ + NADH(2-) + sirohydrochlorin(8-) | cytosol | 1.3.1.76 | KAH2053508.1 | -
UF01399_C: ATP:NADH 2'-phosphotransferase (2.7.1.86) | ATP(4-) + NADH(2-) -> ADP(3-) + H+ + NADPH(4-) | cytosol | 2.7.1.86 | KAH2043690.1 | -
UF00044_C: Sphinganine:NADP+ 3-oxidoreductase (1.1.1.102) | 3-dehydrosphinganinium(1+) + H+ + NADPH(4-) -> NADP(3-) + sphinganine(1+) | cytosol | 1.1.1.102 | KAH2054085.1 | -
UF00978_C: acyl-CoA:sphingosine N-acyltransferase (2.3.1.24|2.3.1.291) | sphinganine(1+) + tetracosanoyl-CoA -> ceramide A (C24) + coenzyme A(4-) + H+ | cytosol | 2.3.1.24, 2.3.1.291 | KAH2050588.1 or KAH2039721.1 | -
UF00439_C: dihydroceramide.ferrocytochrome b5:oxygen oxidoreductase (4.5-dehydrogenating) (1.14.19.17) | ceramide A (C24) + 2 ferrocytochrome b5 + 2 H+ + dioxygen -> ceramide B (C24) + 2 ferricytochrome b5 + H2O | cytosol | 1.14.19.17 | KAH2058997.1 | -
UF01762_C: N-Acylsphingosine amidohydrolase (3.5.1.23) | ceramide A (C24) + H2O -> sphinganine(1+) + lignocerate | cytosol | 3.5.1.23 | KAH2056744.1 | -
UF01401_C: ATP:sphinganine 1-phosphotransferase (2.7.1.91) | ATP(4-) + sphinganine(1+) -> ADP(3-) + H+ + sphinganine 1-phosphate | cytosol | 2.7.1.91 | KAH2058612.1 | -
UF01636_C: 3-sn-phosphatidate phosphohydrolase (3.1.3.4) | H2O + sphinganine 1-phosphate -> phosphate + sphinganine(1+) | cytosol | 3.1.3.4 | KAH2053231.1 | -
UF01934_C: Sphinganine-1-phosphate pamlmitaldehyde-lyase (4.1.2.27) | sphinganine 1-phosphate -> O-phosphonatoethanaminium(1-) + hexadecanal | cytosol | 4.1.2.27 | KAH2046989.1 | -
UF01470_C: CTP:ethanolamine-phosphate cytidylyltransferase (2.7.7.14) | CTP(4-) + O-phosphonatoethanaminium(1-) + H+ -> CDP-ethanolamine(1-) + diphosphate(3-) | cytosol | 2.7.7.14 | KAH2043410.1 | -
UF01484_C: CDPethanolamine:1.2-diacylglycerol ethanolaminephosphotransferase (2.7.8.1) | 1,2-diacyl-sn-glycerol + CDP-ethanolamine(1-) -> CMP(2-) + H+ + phosphatidylethanolamine zwitterion | cytosol | 2.7.8.1 | KAH2057848.1 or KAH2050393.1 | -
UF01534_C: phosphatidylethanolamine 2-acylhydrolase (3.1.1.4) | H2O + phosphatidylethanolamine zwitterion -> 1-acyl-sn-glycero-3-phosphoethanolamine + fatty acid | cytosol | 3.1.1.4 | KAH2056163.1 | -
UF01703_C: Phosphatidylethanolamine ethanolaminephosphohydrolase (3.1.4.3) | H2O + phosphatidylethanolamine zwitterion -> 1,2-diacyl-sn-glycerol + O-phosphonatoethanaminium(1-) + H+ | cytosol | 3.1.4.3 | KAH2055762.1 | -
UF00969_C: acyl-CoA:1.2-diacyl-sn-glycerol O-acyltransferase (2.3.1.20) | 1,2-diacyl-sn-glycerol + acyl-CoA + 2 H+ -> coenzyme A(4-) + triglyceride | cytosol | 2.3.1.20 | KAH2046389.1 | -
UF02347_C: long-chain-fatty-acid---CoA ligase (6.2.1.3) | ATP(4-) + coenzyme A(4-) + heptanoate -> AMP(2-) + heptanoyl-CoA + diphosphate(3-) | cytosol | 6.2.1.3 | KAH2056631.1 or KAH2042392.1 | -
UF01578_C: acyl-CoA hydrolase (3.1.2.2|3.1.2.20) | H2O + heptanoyl-CoA -> coenzyme A(4-) + H+ + heptanoate | cytosol | 3.1.2.2, 3.1.2.20 | KAH2053177.1 | -
UF02348_C: long-chain-fatty-acid---CoA ligase (6.2.1.3) | ATP(4-) + coenzyme A(4-) + octanoate -> AMP(2-) + octanoyl-CoA(4-) + diphosphate(3-) | cytosol | 6.2.1.3 | KAH2056631.1 or KAH2042392.1 | -
UF01586_C: acyl-CoA hydrolase (3.1.2.2|3.1.2.20) | H2O + octanoyl-CoA(4-) -> coenzyme A(4-) + H+ + octanoate | cytosol | 3.1.2.2, 3.1.2.20 | KAH2053177.1 | -
UF02349_C: long-chain-fatty-acid---CoA ligase (6.2.1.3) | ATP(4-) + coenzyme A(4-) + nonanoate -> AMP(2-) + nonanoyl-CoA + diphosphate(3-) | cytosol | 6.2.1.3 | KAH2056631.1 or KAH2042392.1 | -
UF01579_C: acyl-CoA hydrolase (3.1.2.2|3.1.2.20) | H2O + nonanoyl-CoA -> coenzyme A(4-) + H+ + nonanoate | cytosol | 3.1.2.2, 3.1.2.20 | KAH2053177.1 | -
UF02318_C: long-chain-fatty-acid:CoA ligase (AMP-forming) (6.2.1.3) | (9Z)-myristoleate + ATP(4-) + coenzyme A(4-) -> (9Z)-tetradecenoyl-CoA + AMP(2-) + diphosphate(3-) | cytosol | 6.2.1.3 | KAH2056631.1 or KAH2042392.1 | -
UF02332_C: long-chain-fatty-acid:CoA ligase (AMP-forming) (6.2.1.3) | (10E)-heptadecenoate + ATP(4-) + coenzyme A(4-) -> (10E)-heptadecenoyl-CoA + AMP(2-) + diphosphate(3-) | cytosol | 6.2.1.3 | KAH2056631.1 or KAH2042392.1 | -
UF02341_C: long-chain-fatty-acid---CoA ligase (6.2.1.3) | ATP(4-) + coenzyme A(4-) + heptadecanoate -> AMP(2-) + heptadecanoyl-CoA + diphosphate(3-) | cytosol | 6.2.1.3 | KAH2056631.1 or KAH2042392.1 | -
UF02343_C: long-chain-fatty-acid---CoA ligase (6.2.1.3) | arachidate + ATP(4-) + coenzyme A(4-) -> AMP(2-) + icosanoyl-CoA(4-) + diphosphate(3-) | cytosol | 6.2.1.3 | KAH2056631.1 or KAH2042392.1 | -
UF02344_C: long-chain-fatty-acid---CoA ligase (6.2.1.3) | ATP(4-) + behenate + coenzyme A(4-) -> AMP(2-) + behenoyl-CoA(4-) + diphosphate(3-) | cytosol | 6.2.1.3 | KAH2056631.1 or KAH2042392.1 | -
UF02266_c: adipate-CoA ligase (6.2.1.-) | adipate(2-) + ATP(4-) + coenzyme A(4-) -> adipoyl-CoA(5-) + AMP(2-) + diphosphate(3-) | cytosol | - | - | -
UF01528_C: triacylglycerol acylhydrolase (3.1.1.3) | H2O + triglyceride -> 1,2-diacyl-sn-glycerol + fatty acid | cytosol | 3.1.1.3 | KAH2059143.1 | -
UF01314_C: CTP:1.2-diacyl-sn-glycerol 3-phosphotransferase (2.7.1.174) | 1,2-diacyl-sn-glycerol + CTP(4-) -> CDP(3-) + H+ + phosphatidate | cytosol | 2.7.1.174 | KAH2039175.1 | -
UF01478_C: CTP:phosphatidate cytidyltransferase (2.7.7.41) | CTP(4-) + H+ + phosphatidate -> CDP-diacylglycerol(2-) + diphosphate(3-) | cytosol | 2.7.7.41 | KAH2056692.1 | -
UF01485_C: CDP-diacylglycerol:myo-inositol 3-phosphatidyltransferase (2.7.8.11) | CDP-diacylglycerol(2-) + myo-Inositol -> CMP(2-) + H+ + 1-phosphatidyl-1D-myo-inositol(1-) | cytosol | 2.7.8.11 | KAH2044665.1 | -
UF01295_C: ATP:1-phosphatidyl-1D-myo-inositol 3-phosphotransferase (2.7.1.137|2.7.1.154) | ATP(4-) + 1-phosphatidyl-1D-myo-inositol(1-) -> ADP(3-) + H+ + 1-phosphatidyl-1D-myo-inositol 3-phosphate(3-) | cytosol | 2.7.1.137, 2.7.1.154, 2.7.11.1 | KAH2044785.1 | -
UF01299_C: ATP:1-phosphatidyl-1D-myo-inositol-3-phosphate 5-phosphotransferase (2.7.1.150) | ATP(4-) + 1-phosphatidyl-1D-myo-inositol 3-phosphate(3-) -> ADP(3-) + H+ + 1-phosphatidyl-1D-myo-inositol 3,5-bisphosphate(5-) | cytosol | 2.7.1.150 | KAH2054961.1 | -
UF01611_C: phosphatidylinositol 3.5-bisphosphate 5-phosphatase (3.1.3.-) | H2O + 1-phosphatidyl-1D-myo-inositol 3,5-bisphosphate(5-) -> phosphate + 1-phosphatidyl-1D-myo-inositol 3-phosphate(3-) | cytosol | 3.1.3.- | - | -
UF01662_C: 1-Phosphatidyl-1D-myo-inositol 3-phosphate 3-phosphohydrolase (3.1.3.64|3.1.3.67) | H2O + 1-phosphatidyl-1D-myo-inositol 3-phosphate(3-) -> phosphate + 1-phosphatidyl-1D-myo-inositol(1-) | cytosol | 3.1.3.64, 3.1.3.67 | KAH2056162.1 | -
UF01376_C: ATP:1-Phosphatidyl-1D-myo-inositol 4-phosphotransferase (2.7.1.67) | ATP(4-) + 1-phosphatidyl-1D-myo-inositol(1-) -> ADP(3-) + H+ + 1-phosphatidyl-1D-myo-inositol 4-phosphate(3-) | cytosol | 2.7.1.67 | KAH2049307.1 | -
UF01377_C: ATP:1-phosphatidyl-1D-myo-inositol-4-phosphate 5-phosphotransferase (2.7.1.68) | ATP(4-) + 1-phosphatidyl-1D-myo-inositol 4-phosphate(3-) -> ADP(3-) + H+ + 1-phosphatidyl-1D-myo-inositol 4,5-bisphosphate(5-) | cytosol | 2.7.1.68 | KAH2050338.1 | -
UF01634_C: Phosphatidyl-myo-inositol-4.5-bisphosphate 4-phosphohydrolase (3.1.3.36) | H2O + 1-phosphatidyl-1D-myo-inositol 4,5-bisphosphate(5-) -> phosphate + 1-phosphatidyl-1D-myo-inositol 4-phosphate(3-) | cytosol | 3.1.3.36 | KAH2051174.1 | -
UF01612_C: phosphatidyl-myo-inositol-4-phosphate 4-phosphohydrolase (3.1.3.-) | H2O + 1-phosphatidyl-1D-myo-inositol 4-phosphate(3-) -> phosphate + 1-phosphatidyl-1D-myo-inositol(1-) | cytosol | 3.1.3.- | - | -
UF01705_C: 1-Phosphatidyl-D-myo-inositol inositolphosphohydrolase (3.1.4.3|3.1.4.11|4.6.1.13) | H2O + 1-phosphatidyl-1D-myo-inositol(1-) -> 1,2-diacyl-sn-glycerol + H+ + 1D-myo-inositol 1-phosphate | cytosol | 3.1.4.3, 3.1.4.11, 4.6.1.13 | KAH2057400.1 | -
UF01487_C: (2.7.8.2) | 1,2-diacyl-sn-glycerol + CDP-choline(1-) -> CMP(2-) + 1,2-diacyl-sn-glycero-3-phosphocholine | cytosol | 2.7.8.2 | KAH2050393.1 | -
UF01535_C: phosphatidylcholine acylhydrolase (3.1.1.4|3.1.1.5) | 2 H2O + 1,2-diacyl-sn-glycero-3-phosphocholine -> 2 fatty acid + sn-glycero-3-phosphocholine + H+ | cytosol | 3.1.1.4, 3.1.1.5, 3.1.1.32 | KAH2046564.1 | -
UF01701_C: sn-Glycero-3-phosphocholine glycerophosphohydrolase (3.1.4.2|3.1.4.46) | sn-glycero-3-phosphocholine + H2O -> choline + sn-glycerol 3-phosphate(2-) + H+ | cytosol | 3.1.4.2, 3.1.4.46 | KAH2054806.1 | -
UF01536_C: phosphatidylcholine 2-acylhydrolase (3.1.1.4) | H2O + 1,2-diacyl-sn-glycero-3-phosphocholine -> 1-O-acyl-sn-glycero-3-phosphocholine(1+) + fatty acid | cytosol | 3.1.1.4 | KAH2056163.1 | -
UF00974_C: Acyl-CoA:1-acyl-sn-glycero-3-phosphocholine O-acyltransferase (2.3.1.23) | 1-O-acyl-sn-glycero-3-phosphocholine(1+) + acyl-CoA -> coenzyme A(4-) + H+ + 1,2-diacyl-sn-glycero-3-phosphocholine | cytosol | 2.3.1.23 | KAH2049483.1 | -
UF01707_C: phosphatidylcholine phosphatidohydrolase (3.1.4.4) | H2O + 1,2-diacyl-sn-glycero-3-phosphocholine -> choline + 2 H+ + phosphatidate | cytosol | 3.1.4.4 | KAH2044347.1 | -
UF01637_C: (3.1.3.4) | H2O + phosphatidate -> 1,2-diacyl-sn-glycerol + phosphate | cytosol | 3.1.3.4 | KAH2053231.1 | -
UF01527_C: triacylglycerol lipase (3.1.1.3) | 1,2-diacyl-sn-glycerol + H2O -> 2-monoglyceride + fatty acid | cytosol | 3.1.1.3 | KAH2059143.1 | -
UF00970_C: acyl-CoA:2-acylglycerol O-acyltransferase (2.3.1.22) | 2-monoglyceride + acyl-CoA + 2 H+ -> 1,2-diacyl-sn-glycerol + coenzyme A(4-) | cytosol | 2.3.1.22 | KAH2050108.1 | -
UF02456_C: Phosphatidate 1 g (monounsaturated) transport | 2 H+ + phosphatidate -> 0.6582 phosphatidate 1 g (monounsaturated) | cytosol | - | - | -
UF02459_TCM: Phosphocholine 1 g (monounsaturated) transport | 1,2-diacyl-sn-glycero-3-phosphocholine -> 0.7454 Phosphocholine 1 g (monounsaturated) | cytosol | - | - | -
UF01541_C: 1-Acyl-sn-glycero-3-phosphocholine acylhydrolase (3.1.1.5) | 1-O-acyl-sn-glycero-3-phosphocholine(1+) + H2O -> fatty acid + sn-glycero-3-phosphocholine + H+ | cytosol | 3.1.1.5 | KAH2046564.1 | -
UF01631_C: 1D-myo-inositol 1-phosphate phosphohydrolase (3.1.3.25) | H2O + 1D-myo-inositol 1-phosphate -> myo-Inositol + phosphate | cytosol | 3.1.3.25 | KAH2054040.1 | -
UF00338_C: myo-Inositol:oxygen oxidoreductase (1.13.99.1) | myo-Inositol + dioxygen -> D-glucopyranuronate + H2O + H+ | cytosol | 1.13.99.1 | KAH2056656.1 | -
UF01724_C: 1-D-Galactosyl-myo-inositol galactohydrolase (3.2.1.22) | D-galactopyranose + myo-Inositol <-> alpha-D-galactosyl-(1->3)-1D-myo-inositol + H2O | cytosol | 3.2.1.22 | KAH2056327.1 or KAH2056330.1 | -
UF02471_TCM: 1-phosphatidyl-1D-myo-inositol 1 gram (monounsaturated) | H+ + 1-phosphatidyl-1D-myo-inositol(1-) -> 0.8214 1-phosphatidyl-1D-myo-inositol 1 gram (monounsaturated) | cytosol | - | - | -
UF01494_C: CDP-diacylglycerol:L-serine 3-phosphatidyltransferase (2.7.8.8) | CDP-diacylglycerol(2-) + L-serine zwitterion -> CMP(2-) + H+ + 3-sn-phosphatidyl-L-serine(1-) | cytosol | 2.7.8.8 | KAH2050059.1 | -
UF02468_TCM: 3-sn-phosphatidyl-L-serine(1-) transport | H+ + 3-sn-phosphatidyl-L-serine(1-) -> 0.7463 phosphoserine 1 g (monounsaturated) | cytosol | - | - | -
UF02460_TCM: phosphatidylethanolamine zwitterion transport | phosphatidylethanolamine zwitterion -> 0.7033 phosphatidylethanolamine 1 g (monounsaturated) | cytosol | - | - | -
UF00060_C: glycerol:NADP+ 2-oxidoreductase (glycerone-forming) (1.1.1.156) | dihydroxyacetone + H+ + NADPH(4-) -> glycerol + NADP(3-) | cytosol | 1.1.1.156 | KAH2047591.1 or KAH2056655.1 or KAH2058708.1 | -
UF00062_C: (R)-Pantoate:NADP+ 2-oxidoreductase (1.1.1.169) | 2-dehydropantoate + H+ + NADPH(4-) -> NADP(3-) + (R)-pantoate | cytosol | 1.1.1.169 | KAH2050367.1 or KAH2049041.1 | -
UF02360_C: (R)-Pantoate:beta-alanine ligase (AMP-forming) (6.3.2.1) | beta-alanine zwitterion + ATP(4-) + (R)-pantoate -> AMP(2-) + H+ + (R)-pantothenate + diphosphate(3-) | cytosol | 6.3.2.1 | KAH2054861.1 | -
UF01331_C: ATP:pantothenate 4'-phosphotransferase (2.7.1.33) | ATP(4-) + (R)-pantothenate -> (R)-4'-phosphonatopantothenate(3-) + ADP(3-) + H+ | cytosol | 2.7.1.33 | KAH2057049.1 | -
UF02368_C: (R)-4'-phosphopantothenate:L-cysteine ligase (ATP-utilizing) (6.3.2.51) | (R)-4'-phosphonatopantothenate(3-) + ATP(4-) + L-cysteine zwitterion -> N-[(R)-4-phosphonatopantothenoyl]-L-cysteinate(3-) + AMP(2-) + H+ + diphosphate(3-) | cytosol | 6.3.2.51 | KAH2057045.1 | -
UF01895_C: N-[(R)-4'-Phosphopantothenoyl]-L-cysteine carboxy-lyase (4.1.1.36) | N-[(R)-4-phosphonatopantothenoyl]-L-cysteinate(3-) + H+ -> CO2 + D-pantetheine 4'-phosphate(2-) | cytosol | 4.1.1.36 | KAH2043411.1 | -
UF01475_C: ATP:pantetheine-4'-phosphate adenylyltransferase (2.7.7.3) | ATP(4-) + H+ + D-pantetheine 4'-phosphate(2-) -> 3'-dephospho-CoA(2-) + diphosphate(3-) | cytosol | 2.7.7.3 | KAH2059152.1 | -
UF01321_C: ATP:dephospho-CoA 3'-phosphotransferase (2.7.1.24) | ATP(4-) + 3'-dephospho-CoA(2-) -> ADP(3-) + coenzyme A(4-) + H+ | cytosol | 2.7.1.24 | KAH2057176.1 | -
UF00118_C: L-homoserine:NADP+ oxidoreductase (1.1.1.3) | L-aspartic acid 4-semialdehyde betaine + H+ + NADPH(4-) -> L-homoserine zwitterion + NADP(3-) | cytosol | 1.1.1.3 | KAH2053645.1 | -
UF00120_C: 2,5-diamino-6-(5-phospho-D-ribitylamino)pyrimidin-4(3H)-one:NADP+ 1'-oxidoreductase (1.1.1.302) | 2,5-diamino-4-hydroxy-6-(5-phosphonatoribosylamino)pyrimidine + H+ + NADPH(4-) -> 2,5-diamino-6-(1-D-ribitylamino)pyrimidin-4(3H)-one 5'-phosphate(2-) + NADP(3-) | cytosol | 1.1.1.302 | KAH2038945.1 | -
UF00350_C: (1.14.13.-) | (2-hydroxyphenyl)acetate + H+ + NADPH(4-) + dioxygen -> H2O + homogentisate + NADP(3-) | cytosol | 1.14.13.- | - | -
UF00369_C: phenylacetate,[reduced NADPH---hemoprotein reductase]:oxygen oxidoreductase (2-hydroxylating)(1.14.14.54) | H+ + NADPH(4-) + dioxygen + phenylacetate -> (2-hydroxyphenyl)acetate + H2O + NADP(3-) | cytosol | 1.14.14.54 | KAH2057209.1 | -
UF00368_C: (1.14.13.-) 0 0 1 0 1 0 0 1 0 1 0 0 1 0 1 0 0 1 0 | (2-hydroxyphenyl)acetate + H+ + NADH(2-) + dioxygen -> H2O + homogentisate + NAD(1-) | cytosol | 1.14.13.- | - | -
UF00778_C: N6-(L-1.3-Dicarboxypropyl)-L-lysine:NAD+ oxidoreductase (L-lysine-forming) (1.5.1.7) | H2O + NAD(1-) + L-saccharopinate -> 2-oxoglutarate + H+ + L-lysinium + NADH(2-) | cytosol | 1.5.1.7 | KAH2053650.1 | -
UF02262_C: L-lysine:tRNALys ligase (AMP-forming) (6.1.1.6) | ATP(4-) + L-lysinium + TRNA(Lys) -> AMP(2-) + Lys-tRNA(Lys) + diphosphate(3-) | cytosol | 6.1.1.6 | KAH2054979.1 | -
UF00106_c: (R)-Lactate:NAD+ oxidoreductase (1.1.1.28) | H+ + NADH(2-) + pyruvate -> (R)-lactate + NAD(1-) | cytosol | - | KAH2055398.1 | -
UF01309_C: 2'-phosphotransferase (2.7.1.160) | NAD(1-) + phosphate -> ADP-D-ribose 1',2'-cyclic phosphate(3-) + H2O + nicotinamide | cytosol | 2.7.1.160 | KAH2049829.1 | -
UF01677_C: phosphohydrolase (3.1.4.-) | ADP-D-ribose 1',2'-cyclic phosphate(3-) + H2O -> ADP ribose 1''-phosphate + H+ | cytosol | 3.1.4.- | - | -
UF01320_C: ATP:NAD+ 2'-phosphotransferase (2.7.1.23) | ATP(4-) + NAD(1-) -> ADP(3-) + H+ + NADP(3-) | cytosol | 2.7.1.23 | KAH2051136.1 | -
UF01861_C: NAD+ phosphohydrolase (3.6.1.9|3.6.1.22) | H2O + NAD(1-) -> AMP(2-) + 2 H+ + NMN(-) | cytosol | 3.6.1.9, 3.6.1.22 | KAH2048284.1 | -
UF01465_C: ATP:nicotinamide-nucleotide adenylyltransferase (2.7.7.1|2.7.7.18) | ATP(4-) + H+ + NMN(-) -> NAD(1-) + diphosphate(3-) | cytosol | 2.7.7.1, 2.7.7.18 | KAH2049842.1 or KAH2057156.1 | -
UF01978_C: trans-cinnamate beta-oxidation, three-step reaction (addition of water, oxidation, cleavage) (4.2.1.17|1.1.1.35|2.3.1.169 | trans-cinnamate(1-) + 2 H2O + NAD(1-) -> acetate + benzoate(1-) + 2 H+ + NADH(2-) | cytosol | 4.2.1.17, 1.1.1.35, 2.3.1.16 | KAH2050747.1 or KAH2040781.1 or KAH2057460.1 or KAH2049274.1 | -
UF00380_C: benzoate.NADPH:oxygen oxidoreductase (2-hydroxylating) (1.14.13.-) | benzoate(1-) + H+ + NADPH(4-) + dioxygen -> H2O + NADP(3-) + salicylate | cytosol | 1.14.13.- | - | -
UF00387_C: (1.14.13.12) | benzoate(1-) + H+ + NADPH(4-) + dioxygen -> 4-hydroxybenzoate + H2O + NADP(3-) | cytosol | 1.14.13.12 | KAH2048924.1 | -
UF00011_C: hydroxymethylfurfural reductase (1.1.1.-) | 2,5-furandimethanol + NAD(1-) <-> H+ + 5-hydroxymethylfurfural + NADH(2-) | cytosol | 1.1.1.- | - | -
UF00018_C: alcohol dehydrogenase (1.1.1.1) | 3-methylthiopropanal + H+ + NADH(2-) -> methionol + NAD(1-) | cytosol | 1.1.1.1 | KAH2051106.1 or KAH2049245.1 or KAH2049642.1 | -
UF00057_C: L-iditol:NAD+ 2-oxidoreductase (1.1.1.14) | L-iditol + NAD(1-) <-> H+ + NADH(2-) + L-sorbopyranose | cytosol | 1.1.1.14 | KAH2058607.1 or KAH2046004.1 or KAH2053252.1 or KAH2044636.1 | -
UF00124_C: xylitol:NAD+ oxidoreductase (1.1.1.307) | H+ + NADH(2-) + D-xylose -> NAD(1-) + xylitol | cytosol | 1.1.1.307 | KAH2045585.1 | -
UF00233_C: L-rhamnose:NAD+ 1-oxidoreductase (1.1.1.378) | NAD(1-) + L-rhamnose -> H+ + NADH(2-) + L-rhamnono-1,4-lactone | cytosol | 1.1.1.378 | KAH2049247.1 | -
UF00274_C: xylitol:NAD+ 2-oxidoreductase (D-xylulose-forming) (1.1.1.9|1.1.1.14) | NAD(1-) + xylitol <-> H+ + NADH(2-) + D-xylulose | cytosol | 1.1.1.9, 1.1.1.14 | KAH2058607.1 or KAH2046004.1 or KAH2053252.1 or KAH2044636.1 | -
UF00800_C: nitrite:NAD+ oxidoreductase; NADH:nitrate oxidoreductase (1.7.1.2|1.7.1.3) | H+ + NADH(2-) + nitrate -> H2O + NAD(1-) + nitrite | cytosol | 1.7.1.1, 1.7.1.2 | KAH2047725.1 | -
UF00452_C: xanthine:NAD+ oxidoreductase (1.17.1.4) | H2O + NAD(1-) + 9H-xanthine -> 3 H+ + NADH(2-) + Urate C5H4N4O3 | cytosol | 1.17.1.4 | KAH2050726.1 | -
UF00803_C: ammonia:NAD+ oxidoreductase (1.7.1.4|1.7.1.15) | 5 H+ + 3 NADH(2-) + nitrite -> 2 H2O + 3 NAD(1-) + ammonium | cytosol | 1.7.1.4, 1.7.1.15 | KAH2057442.1 | -
UF00489_C: Indole-3-acetaldehyde:NAD+ oxidoreductase (1.2.1.3) | H2O + indol-3-ylacetaldehyde + NAD(1-) -> 2 H+ + indole-3-acetate + NADH(2-) | cytosol | 1.2.1.3 | KAH2050045.1 or KAH2056004.1 or KAH2045207.1 or KAH2054649.1 or KAH2059157.1 | -
UF00126_c: 3-Hydroxy-2-methylpropanoate:NAD+ oxidoreductase (1.1.1.31|1.1.1.35) | H+ + (S)-methylmalonate semialdehyde + NADH(2-) -> (S)-3-hydroxyisobutyrate + NAD(1-) | cytosol | - | KAH2047738.1 | -
UF00496_C: 3-aminopropanal:NAD+ oxidoreductase (1.2.1.3|1.2.1.5|1.2.1.19) | 3-aminopropanal + H2O + NAD(1-) -> beta-alanine zwitterion + H+ + NADH(2-) | cytosol | 1.2.1.3, 1.2.1.5, 1.2.1.19 | KAH2050045.1 or KAH2056004.1 or KAH2045207.1 or KAH2054649.1 or KAH2059157.1 | -
UF00535_C: 4'-apo-beta.psi-carotenal:NAD+ oxidoreductase (1.2.1.82) | 4'-apo-beta-carotenal + H2O + NAD(1-) -> H+ + NADH(2-) + neurosporaxanthin | cytosol | 1.2.1.82 | KAH2050045.1 | -
UF00492_c: 4-Aminobutyraldehyde:NAD+ oxidoreductase(1.2.1.3|1.2.1.19|1.2.1.-) | 4-ammoniobutanal + H2O + NAD(1-) -> 4-aminobutanoate + 3 H+ + NADH(2-) | cytosol | - | KAH2050045.1 or KAH2056004.1 or KAH2045207.1 or KAH2054649.1 or KAH2059157.1 | -
UF00802_C: ammonia:NADP+ oxidoreductase (1.7.1.4) | 5 H+ + 3 NADPH(4-) + nitrite -> 2 H2O + 3 NADP(3-) + ammonium | cytosol | 1.7.1.4 | KAH2057442.1 | -
UF00114_C: D-arabinitol:NADP+ oxidoreductase (1.1.1.287) | H+ + NADPH(4-) + D-xylulose -> D-arabinitol + NADP(3-) | cytosol | 1.1.1.287 | KAH2045567.1 | -
UF01312_C: ATP:D-xylulose 5-phosphotransferase (2.7.1.17) | ATP(4-) + D-xylulose -> ADP(3-) + H+ + D-xylulose 5-phosphate | cytosol | 2.7.1.17 | KAH2048751.1 | -
UF02158_C: D-Ribulose-5-phosphate 3-epimerase (5.1.3.1) | D-ribulose 5-phosphate <-> D-xylulose 5-phosphate | cytosol | 5.1.3.1 | KAH2048928.1 | -
UF01543_C: L-rhamno-1.4-lactone lactonohydrolase (3.1.1.65) | H2O + L-rhamnono-1,4-lactone -> H+ + L-rhamnonate | cytosol | 3.1.1.65 | KAH2049246.1 | -
UF00115_C: D-glucitol:NADP+ oxidoreductase (1.1.1.289) | H+ + NADPH(4-) + L-sorbopyranose -> NADP(3-) + D-sorbitol | cytosol | 1.1.1.289 | KAH2048794.1 | -
UF00469_C: L-Aspartate-4-semialdehyde:NADP+ oxidoreductase (phosphorylating) (1.2.1.11) | 4-phosphonato-L-aspartic acid(2-) + H+ + NADPH(4-) -> L-aspartic acid 4-semialdehyde betaine + NADP(3-) + phosphate | cytosol | 1.2.1.11 | - | -
UF00522_C: Aldehyde:NADP+ oxidoreductase (1.2.1.5) | 2 H+ + NADPH(4-) + phenylacetate -> H2O + NADP(3-) + phenylacetaldehyde | cytosol | 1.2.1.5 | KAH2050045.1 or KAH2056004.1 or KAH2045207.1 or KAH2054649.1 or KAH2059157.1 | -
UF01607_C: (3.1.3.-) | H2O + NADPH(4-) -> NADH(2-) + phosphate | cytosol | 3.1.3.- | - | -
UF00403_c: (1.14.13.70) | 2 H+ + lanosterol + 3 NADPH(4-) + 3 dioxygen -> 4,4-dimethyl-5alpha-cholesta-8,14,24-trien-3beta-ol + formate + 4 H2O + 3 NADP(3-) | cytosol | - | KAH2049309.1 or KAH2058992.1 | -
UF00602_c: 4.4-dimethyl-5a-cholesta-8.24-dien-3b-ol:NADP+ D14-oxidoreductase (1.3.1.70) | 4,4-dimethyl-5alpha-cholesta-8,14,24-trien-3beta-ol + H+ + NADPH(4-) -> 14-demethyllanosterol + NADP(3-) | cytosol | - | KAH2056814.1 or KAH2058084.1 | -
UF02378_C: Formate:tetrahydrofolate ligase (ADP-forming) (6.3.4.3) | ATP(4-) + formate + (6S)-5,6,7,8-tetrahydrofolate -> 10-formyltetrahydrofolate(2-) + ADP(3-) + phosphate | cytosol | 6.3.4.3 | KAH2051735.1 | -
UF00855_C: 10-formyltetrahydrofolate:5'-phosphoribosylglycinamide formyltransferase (2.1.2.2) | 10-formyltetrahydrofolate(2-) + N(1)-(5-phospho-D-ribosyl)glycinamide(1-) -> N(2)-formyl-N(1)-(5-phospho-D-ribosyl)glycinamide(2-) + H+ + (6S)-5,6,7,8-tetrahydrofolate | cytosol | 2.1.2.2 | KAH2047979.1 | -
UF00854_C: (2.1.2.2) | N(1)-(5-phospho-D-ribosyl)glycinamide(1-) + H2O + (6R)-5,10-methenyltetrahydrofolate <-> N(2)-formyl-N(1)-(5-phospho-D-ribosyl)glycinamide(2-) + 2 H+ + (6S)-5,6,7,8-tetrahydrofolate | cytosol | 2.1.2.2 | KAH2047979.1 | -
UF02384_C: 5'-Phosphoribosylformylglycinamide:L-glutamine amido-ligase (ADP-forming) (6.3.5.3) | ATP(4-) + N(2)-formyl-N(1)-(5-phospho-D-ribosyl)glycinamide(2-) + L-glutamine zwitterion + H2O -> ADP(3-) + 2-formamido-N(1)-(5-phospho-D-ribosyl)acetamidine + L-glutamate + phosphate | cytosol | 6.3.5.3 | KAH2057113.1 | -
UF02370_C: phosphoribosylformylglycinamidine cyclo-ligase (6.3.3.1) | ATP(4-) + 2-formamido-N(1)-(5-phospho-D-ribosyl)acetamidine -> ADP(3-) + 5-amino-1-(5-phosphonato-D-ribosyl)imidazol-3-ium + 2 H+ + phosphate | cytosol | 6.3.3.1 | KAH2045600.1 | -
UF01885_C: phosphoribosylaminoimidazole carboxylase (4.1.1.21) | 5-amino-1-(5-phosphonato-D-ribosyl)imidazol-3-ium + CO2 <-> 5-amino-1-(5-phosphonato-D-ribosyl)imidazolium-4-carboxylate(2-) + H+ | cytosol | 4.1.1.21 | KAH2045648.1 | -
UF02369_C: 1-(5-Phosphoribosyl)-5-amino-4-carboxyimidazole:L-aspartate ligase (ADP-forming) (6.3.2.6) | 5-amino-1-(5-phosphonato-D-ribosyl)imidazolium-4-carboxylate(2-) + L-aspartate + ATP(4-) -> (S)-2-[5-Amino-1-(5-phospho-D-ribosyl)imidazole-4-carboxamido]succinate + ADP(3-) + 2 H+ + phosphate | cytosol | 6.3.2.6 | KAH2050350.1 | -
UF02138_C: 1-(5'-Phosphoribosyl)-5-amino-4-(N-succinocarboxamide)-imidazole AMP-lyase (4.3.2.2) | (S)-2-[5-Amino-1-(5-phospho-D-ribosyl)imidazole-4-carboxamido]succinate <-> 5-amino-1-(5-phospho-D-ribosyl)imidazole-4-carboxamide(2-) + fumarate(2-) | cytosol | 4.3.2.2 | KAH2056165.1 | -
UF00856_C: 10-Formyltetrahydrofolate:5'-phosphoribosyl-5-amino-4-imidazolecarboxamide formyltransferase (2.1.2.3) | 10-formyltetrahydrofolate(2-) + 5-amino-1-(5-phospho-D-ribosyl)imidazole-4-carboxamide(2-) <-> 5-formamido-1-(5-phospho-D-ribosyl)imidazole-4-carboxamide(2-) + (6S)-5,6,7,8-tetrahydrofolate | cytosol | 2.1.2.3 | KAH2059070.1 | -
UF02136_C: 2-(Nomega-L-arginino)succinate arginine-lyase (fumarate-forming) (4.3.2.1) | (N(omega)-L-arginino)succinate(1-) <-> L-argininium + fumarate(2-) | cytosol | 4.3.2.1 | KAH2056994.1 | -
UF01788_C: L-Arginine amidinohydrolase (3.5.3.1) | L-argininium + H2O -> L-ornithinium(1+) + Urea | cytosol | 3.5.3.1 | KAH2053624.1 | -
UF00861_C: Carbamoyl-phosphate:L-ornithine carbamoyltransferase (2.1.3.3) | carbamoyl phosphate(2-) + L-ornithinium(1+) -> L-citrulline zwitterion + H+ + phosphate | cytosol | 2.1.3.3 | KAH2059023.1 | -
UF02380_C: L-Citrulline:L-aspartate ligase (AMP-forming) (6.3.4.5) | L-aspartate + ATP(4-) + L-citrulline zwitterion -> AMP(2-) + (N(omega)-L-arginino)succinate(1-) + H+ + diphosphate(3-) | cytosol | 6.3.4.5 | KAH2045297.1 | -
UF01883_C: L-ornithine carboxy-lyase (putrescine-forming) (4.1.1.17) | H+ + L-ornithinium(1+) -> CO2 + putrescine | cytosol | 4.1.1.17 | KAH2059101.1 | -
UF02128_C: L-ornithine ammonia-lyase (cyclizing L-proline-forming) (4.3.1.12) | L-ornithinium(1+) -> ammonium + L-proline zwitterion | cytosol | 4.3.1.12 | KAH2049851.1 | -
UF02250_C: L-proline:tRNA(Pro) ligase (AMP-forming) (6.1.1.15) | ATP(4-) + L-proline zwitterion + TRNA(Pro) -> AMP(2-) + diphosphate(3-) + Pro-tRNA(Pro) | cytosol | 6.1.1.15 | KAH2058634.1 or KAH2052382.1 | -
UF01775_C: Urea amidohydrolase (3.5.1.5) | H2O + 2 H+ + Urea -> CO2 + 2 ammonium | cytosol | 3.5.1.5 | KAH2038470.1 | -
UF02254_C: L-Arginine:tRNA(Arg) ligase (AMP-forming) (6.1.1.19) | L-argininium + ATP(4-) + TRNA(Arg) -> AMP(2-) + Arg-tRNA(Arg) + diphosphate(3-) | cytosol | 6.1.1.19 | KAH2054292.1 | -
UF01886_C: 1-(5-phospho-D-ribosyl)-5-amino-4-imidazolecarboxylate carboxy-lyase (4.1.1.21) | 5-amino-1-(5-phosphonato-D-ribosyl)imidazol-3-ium + ATP(4-) + CO2 + H2O -> 5-amino-1-(5-phosphonato-D-ribosyl)imidazolium-4-carboxylate(2-) + ADP(3-) + 2 H+ + phosphate | cytosol | 4.1.1.21 | KAH2045648.1 | -
UF01755_C: 10-Formyltetrahydrofolate amidohydrolase (3.5.1.10) | 10-formyltetrahydrofolate(2-) + H2O -> formate + H+ + (6S)-5,6,7,8-tetrahydrofolate | cytosol | 3.5.1.10 | KAH2055985.1 | -
UF01810_C: 5.10-Methenyltetrahydrofolate 5-hydrolase (decyclizing) (3.5.4.9) | 10-formyltetrahydrofolate(2-) + H+ <-> H2O + (6R)-5,10-methenyltetrahydrofolate | cytosol | 3.5.4.9 | KAH2051735.1 | -
UF00418_c: squalene.NADPH-hemoprotein:oxygen oxidoreductase (2.3-epoxidizing) (1.14.14.17) | H+ + NADPH(4-) + dioxygen + squalene -> (S)-2,3-epoxysqualene + H2O + NADP(3-) | cytosol | - | KAH2051166.1 | -
UF02236_c: (S)-2.3-Epoxysqualene mutase (cyclizing. lanosterol-forming) (5.4.99.7) | (S)-2,3-epoxysqualene -> lanosterol | cytosol | - | KAH2050914.1 | -
UF00984_c: sterol O-acyltransferase (2.3.1.26) | acyl-CoA + 2 H+ + lanosterol -> coenzyme A(4-) + lanosterol ester | cytosol | - | KAH2056784.1 | -
UF01518_c: sterol estarase (3.1.1.13) | H2O + lanosterol ester -> fatty acid + lanosterol | cytosol | - | KAH2059143.1 | -
UF00794_c: NADPH:ferricytochrome oxidoreductase (1.6.2.4) | ferricytochrome c + 2 NADPH(4-) -> ferrocytochrome c + H+ + 2 NADP(3-) | cytosol | - | KAH2051685.1 | -
UF01156_c: squalene synthase (2.5.1.21) | 2 2-trans,6-trans-farnesyl diphosphate(3-) + H+ + NADPH(4-) -> NADP(3-) + 2 diphosphate(3-) + squalene | cytosol | - | KAH2054672.1 | -
UF00125_C: xylitol:NADP+ oxidoreductase (1.1.1.307) | H+ + NADPH(4-) + D-xylose -> NADP(3-) + xylitol | cytosol | 1.1.1.307, 1.1.1.21 | KAH2045585.1 | -
UF00402_C: phenol.NADPH:oxogen oxidoreductase (2-hydroxylating) (1.14.13.7) | H+ + NADPH(4-) + dioxygen + Phenol -> Catechol + H2O + NADP(3-) | cytosol | 1.14.13.7 | KAH2051155.1 or KAH2057360.1 or KAH2040088.1 | -
UF00801_C: nitrite:NADP+ oxidoreductase (1.7.1.2|1.7.1.3) | H+ + NADPH(4-) + nitrate -> H2O + NADP(3-) + nitrite | cytosol | 1.7.1.2, 1.7.1.3 | KAH2047725.1 | -
UF02155_C: S-Adenosyl-L-methionine:uroporphyrin-III C-methyltransferase (4.99.1.4) | iron(2+) + sirohydrochlorin(8-) -> 2 H+ + siroheme(8-) | cytosol | 4.99.1.4 | KAH2053508.1 | -
UF01032_C: Acyl-CoA:glycerone-phosphate O-acyltransferase (2.3.1.42) | acyl-CoA + glycerone phosphate -> 1-acylglycerone 3-phosphate + coenzyme A(4-) | cytosol | 2.3.1.42 | KAH2050712.1 | -
UF01925_C: D-fructose 1-phosphate D-glyceraldehyde-3-phosphate-lyase (4.1.2.13) | D-fructofuranose 1-phosphate(2-) <-> glycerone phosphate + D-glyceraldehyde | cytosol | 4.1.2.13 | KAH2053648.1 | -
UF01926_C: sedoheptulose 1.7-bisphosphate D-glyceraldehyde-3-phosphate-lyase (4.1.2.13) | glycerone phosphate + D-erythrose 4-phosphate(2-) <-> sedoheptulose 1,7-bisphosphate(4-) | cytosol | 4.1.2.13 | KAH2053648.1 | -
UF01619_C: Sedoheptulose 1.7-bisphosphate 1-phosphohydrolase (3.1.3.11|3.1.3.37) | H2O + sedoheptulose 1,7-bisphosphate(4-) -> phosphate + sedoheptulose 7-phosphate(2-) | cytosol | 3.1.3.11, 3.1.3.37 | KAH2058589.1 or KAH2049881.1 | -
UF01285_C: phosphofructokinase (2.7.1.11) | ATP(4-) + sedoheptulose 7-phosphate(2-) -> ADP(3-) + H+ + sedoheptulose 1,7-bisphosphate(4-) | cytosol | 2.7.1.11 | KAH2040804.1 | -
UF01287_C: (2.7.1.11) | sedoheptulose 7-phosphate(2-) + UTP(4-) -> H+ + sedoheptulose 1,7-bisphosphate(4-) + UDP(3-) | cytosol | 2.7.1.11 | KAH2040804.1 | -
UF01844_C: UDP phosphohydrolase (3.6.1.5|3.6.1.6) | H2O + UDP(3-) -> H+ + phosphate + UMP(2-) | cytosol | 3.6.1.5, 3.6.1.6 | KAH2054863.1 | -
UF02164_C: D-glyceraldehyde-3-phosphate aldose-ketose-isomerase (5.3.1.1) | glycerone phosphate <-> D-glyceraldehyde 3-phosphate(2-) | cytosol | 5.3.1.1 | KAH2047994.1 | -
UF01927_C: Fructose-6-phosphate aldolase (4.1.2.13) | beta-D-fructofuranose 6-phosphate(2-) <-> dihydroxyacetone + D-glyceraldehyde 3-phosphate(2-) | cytosol | 4.1.2.- | - | -
UF01325_C: ATP:glycerone phosphotransferase (2.7.1.29) | ATP(4-) + dihydroxyacetone -> ADP(3-) + glycerone phosphate + H+ | cytosol | 2.7.1.29 | KAH2044788.1 | -
UF02879_C: NoEC | D-5-deoxyribulose 1-phosphate <-> acetaldehyde + glycerone phosphate + 2 H+ | cytosol | - | - | -
UF01872_C: pyruvate decarboxylase facilitated (4.1.1.1) | acetaldehyde + H+ + pyruvate -> (R)-acetoin + CO2 | cytosol | 4.1.1.1 | KAH2051537.1 or KAH2040015.1 or KAH2041891.1 | -
UF01936_C: 2-deoxy-D-ribose-5-phosphate acetaldehyde-lyase (D-glyceraldehyde-3-phosphate-forming) (4.1.2.4) | acetaldehyde + D-glyceraldehyde 3-phosphate(2-) <-> 2-deoxy-D-ribose 5-phosphate | cytosol | 4.1.2.4 | KAH2050387.1 or KAH2053585.1 | -
UF01462_C: ATP:D-ribose-5-phosphate diphosphotransferase (2.7.6.1) | ATP(4-) + aldehydo-D-ribose 5-phosphate(2-) -> AMP(2-) + H+ + 5-O-phosphonato-alpha-D-ribofuranosyl diphosphate(5-) | cytosol | 2.7.6.1 | KAH2053507.1 | -